One subsystem of 154288.73 (emmamglass/ProbioticsAndWomensHealth), a genome-scale metabolic model of Turicibacter sanguinis: 3 reactions and 3 genes.
The model file names no subsystems; reactions are grouped by the subsystem or pathway that their identifiers have in BiGG, VMH, KEGG or MetaCyc, so a group may be only a fragment of its pathway.
Gene identifiers with a prefix, such as tsg:HLK68_13975, appear to be sequence matches in KEGG and can belong to other species.

reaction | equation | compartment | EC | gene rule | PMID
D-Glucuronolactone:NAD+ oxidoreductase | Glucurone + 2 H2O + NAD <=> D-Glucarate + NADH + 3 H+ | cytosol | 1.2.1.3 | tsg:HLK68_13975 | -
L-Gulono-1,4-lactone lactonohydrolase | L-Gulonolactone + H2O <=> Gulonate + H+ | cytosol | 3.1.1.17, 3.1.1.25 | gim:F1728_26430 | -
rxn07486 | L-Ascorbate + Protein N-pros-phosphohistidine <=> L-Ascorbate 6-phosphate + Protein histidine | cytosol | 2.7.1.69 | tsg:HLK68_09545 | -

Subsystem: Ascorbate and aldarate metabolism